# Biosynthesis of nucleotide sugars - Hymenobacter psoromatis
KEGG pathway hyp01250
Organism: Hymenobacter psoromatis (Prokaryotes > Bacteria > Bacteroidota > Hymenobacter)
The steps and any description are KEGG's general ones. This genome's genes are matched to them by orthology.
Class: Pathway map

## ADP-LDmanHep biosynthesis, sedoheptulose-7P => ADP-LDmanHep (module M00064, complete in this genome)
Step 1: Sedoheptulose 7-phosphate <=> D-glycero-beta-D-manno-Heptose 7-phosphate (R05645, EC 5.3.1.28). Catalysed by D-sedoheptulose 7-phosphate isomerase: gmhA (A0257_08760).
Step 2: D-glycero-beta-D-manno-Heptose 7-phosphate => D-glycero-beta-D-manno-Heptose 1,7-bisphosphate. ATP + D-glycero-beta-D-manno-Heptose 7-phosphate <=> ADP + D-glycero-beta-D-manno-Heptose 1,7-bisphosphate (R05646, EC 2.7.1.167). Catalysed by D-glycero-beta-D-manno-heptose-7-phosphate kinase: A0257_06255.
Step 3: D-glycero-beta-D-manno-Heptose 1,7-bisphosphate => D-glycero-beta-D-manno-Heptose 1-phosphate. D-glycero-beta-D-manno-Heptose 1,7-bisphosphate + H2O <=> D-glycero-beta-D-manno-Heptose 1-phosphate + Orthophosphate (R05647, EC 3.1.3.82). Catalysed by D-glycero-D-manno-heptose 1,7-bisphosphate phosphatase: A0257_00775.
Step 4: D-glycero-beta-D-manno-Heptose 1-phosphate => ADP-D-glycero-beta-D-manno-heptose. ATP + D-glycero-beta-D-manno-Heptose 1-phosphate <=> Diphosphate + ADP-D-glycero-beta-D-manno-heptose (R05644, EC 2.7.7.70). Catalysed by D-glycero-beta-D-manno-heptose 1-phosphate adenylyltransferase: A0257_12780.
Step 5: ADP-D-glycero-beta-D-manno-heptose <=> ADP-L-glycero-beta-D-manno-heptose (R05176, EC 5.1.3.20). Catalysed by ADP-L-glycero-D-manno-heptose 6-epimerase: A0257_08655.

## CMP-KDO biosynthesis, ribulose-5P => CMP-KDO (module M00063, complete in this genome)
Step 1: D-Ribulose 5-phosphate => D-Arabinose 5-phosphate. D-Arabinose 5-phosphate <=> D-Ribulose 5-phosphate (R01530, EC 5.3.1.13). Catalysed by arabinose-5-phosphate isomerase: A0257_16905.
Step 2: D-Arabinose 5-phosphate => 3-Deoxy-D-manno-octulosonate 8-phosphate. 3-Deoxy-D-manno-octulosonate 8-phosphate + Orthophosphate <=> Phosphoenolpyruvate + D-Arabinose 5-phosphate + H2O (R03254, EC 2.5.1.55). Catalysed by 2-dehydro-3-deoxyphosphooctonate aldolase (KDO 8-P synthase): A0257_17835.
Step 3: 3-Deoxy-D-manno-octulosonate 8-phosphate => 3-Deoxy-D-manno-octulosonate. 3-Deoxy-D-manno-octulosonate 8-phosphate + H2O <=> 3-Deoxy-D-manno-octulosonate + Orthophosphate (R03350, EC 3.1.3.45). Catalysed by 3-deoxy-D-manno-octulosonate 8-phosphate phosphatase (KDO 8-P phosphatase): A0257_12520.
Step 4: 3-Deoxy-D-manno-octulosonate => CMP-3-deoxy-D-manno-octulosonate. CTP + 3-Deoxy-D-manno-octulosonate <=> Diphosphate + CMP-3-deoxy-D-manno-octulosonate (R03351, EC 2.7.7.38). Catalysed by 3-deoxy-manno-octulosonate cytidylyltransferase (CMP-KDO synthetase): A0257_06160.

## dTDP-L-Rha biosynthesis, Glc-1P => dTDP-L-Rha (module M00793, complete in this genome)
Step 1: D-Glucose 1-phosphate => dTDP-glucose. dTTP + D-Glucose 1-phosphate <=> Diphosphate + dTDP-glucose (R02328, EC 2.7.7.24). Catalysed by glucose-1-phosphate thymidylyltransferase: A0257_14335, A0257_14790, A0257_18550.
Step 2: dTDP-glucose => dTDP-4-oxo-6-deoxy-D-glucose. dTDP-glucose <=> dTDP-4-oxo-6-deoxy-D-glucose + H2O (R06513, EC 4.2.1.46). Catalysed by dTDP-glucose 4,6-dehydratase: A0257_08280, A0257_14775.
Step 3: dTDP-4-oxo-6-deoxy-D-glucose <=> dTDP-4-dehydro-beta-L-rhamnose (R06514, EC 5.1.3.13). Catalysed by dTDP-4-dehydrorhamnose 3,5-epimerase: A0257_14515.
Step 4: dTDP-4-dehydro-beta-L-rhamnose => dTDP-L-rhamnose. dTDP-L-rhamnose + NADP+ <=> dTDP-4-dehydro-beta-L-rhamnose + NADPH + H+ (R02777, EC 1.1.1.133). Catalysed by dTDP-4-dehydrorhamnose reductase: A0257_16835, A0257_19245.

## UDP-GalNAcA biosynthesis, UDP-GlcNAc => UDP-GalNAcA (module M01036, complete in this genome)
Step 1: UDP-N-acetyl-alpha-D-glucosamine => UDP-N-acetyl-2-amino-2-deoxy-D-glucuronate. UDP-N-acetyl-alpha-D-glucosamine + 2 NAD+ + H2O <=> UDP-N-acetyl-2-amino-2-deoxy-D-glucuronate + 2 NADH + 2 H+ (R00421, EC 1.1.1.136). Catalysed by UDP-N-acetyl-D-glucosamine/UDP-N-acetyl-D-galactosamine dehydrogenase: A0257_14765.
Step 2: UDP-N-acetyl-2-amino-2-deoxy-D-glucuronate <=> UDP-N-acetyl-D-galactosaminuronic acid (R08706, EC 5.1.3.45). Catalysed by UDP-N-acetylglucosamine/UDP-N-acetyl-alpha-D-glucosaminouronate 4-epimerase: A0257_14785.
Step 3: From the substrate of step 1: UDP-N-acetyl-alpha-D-glucosamine <=> UDP-N-acetyl-D-galactosamine (R00418, EC 5.1.3.7). Catalysed by UDP-N-acetylglucosamine/UDP-N-acetyl-alpha-D-glucosaminouronate 4-epimerase: A0257_14785.
Step 4: UDP-N-acetyl-D-galactosamine => UDP-N-acetyl-D-galactosaminuronic acid. UDP-N-acetyl-D-galactosamine + 2 NAD+ + H2O <=> UDP-N-acetyl-D-galactosaminuronic acid + 2 NADH + 2 H+ (R06894, EC 1.1.1.-). Catalysed by UDP-N-acetyl-D-glucosamine/UDP-N-acetyl-D-galactosamine dehydrogenase: A0257_14765.

## GDP-Man biosynthesis, Fru-6P => GDP-Man (module M01000, complete in this genome)
Step 1: D-Fructose 6-phosphate <=> D-Mannose 6-phosphate. D-Mannose 6-phosphate <=> D-Fructose 6-phosphate (R00772, EC 5.3.1.8). Catalysed by mannose-6-phosphate isomerase: A0257_12850.
Step 2: D-Mannose 6-phosphate <=> D-Mannose 1-phosphate (R01818, EC 5.4.2.8). Catalysed by phosphomannomutase: A0257_15565.
Step 3: D-Mannose 1-phosphate => GDP-mannose. GTP + D-Mannose 1-phosphate <=> Diphosphate + GDP-mannose (R00885, EC 2.7.7.13). Catalysed by mannose-1-phosphate guanylyltransferase: A0257_16920.

## UDP-Gal biosynthesis, Gal => UDP-Gal (module M00554, complete in this genome)
Step 1: alpha-D-Galactose => alpha-D-Galactose 1-phosphate. ATP + alpha-D-Galactose <=> ADP + alpha-D-Galactose 1-phosphate (R01092, EC 2.7.1.6). Catalysed by galactokinase: A0257_13965.
Step 2: alpha-D-Galactose 1-phosphate => UDP-alpha-D-galactose. UDP-glucose + alpha-D-Galactose 1-phosphate <=> D-Glucose 1-phosphate + UDP-alpha-D-galactose (R00955, EC 2.7.7.12). Catalysed by UDPglucose--hexose-1-phosphate uridylyltransferase: A0257_13970.

## GDP-L-Fuc biosynthesis, GDP-Man => GDP-L-Fuc (module M01016, complete in this genome)
Step 1: GDP-mannose => GDP-4-dehydro-6-deoxy-D-mannose. GDP-mannose <=> GDP-4-dehydro-6-deoxy-D-mannose + H2O (R00888, EC 4.2.1.47). Catalysed by GDPmannose 4,6-dehydratase: A0257_08210.
Step 2: GDP-4-dehydro-6-deoxy-D-mannose => GDP-L-fucose. GDP-L-fucose + NADP+ <=> GDP-4-dehydro-6-deoxy-D-mannose + NADPH + H+ (R05692, EC 1.1.1.271). Catalysed by GDP-L-fucose synthase: A0257_08260.

## UDP-Galf biosynthesis, UDP-Glc => UDP-Galf (module M01004, complete in this genome)
Step 1: UDP-glucose <=> UDP-alpha-D-galactose (R00291, EC 5.1.3.2). Catalysed by UDP-glucose 4-epimerase: A0257_14770.
Step 2: UDP-alpha-D-galactose <=> UDP-alpha-D-galactofuranose (R00505, EC 5.4.99.9). Catalysed by UDP-galactopyranose mutase: A0257_09990.

## UDP-MurNAc biosynthesis, Fru-6P => UDP-MurNAc (module M00995, partly present)
Step 1: D-Fructose 6-phosphate => D-Glucosamine 6-phosphate. L-Glutamine + D-Fructose 6-phosphate <=> L-Glutamate + D-Glucosamine 6-phosphate (R00768, EC 2.6.1.16). Catalysed by glutamine---fructose-6-phosphate transaminase (isomerizing): A0257_14350.
Step 2: D-Glucosamine 6-phosphate => alpha-D-Glucosamine 1-phosphate. Reaction R02060. No gene is listed for this step.
Step 3: alpha-D-Glucosamine 1-phosphate => N-Acetyl-alpha-D-glucosamine 1-phosphate. Reaction R05332. No gene is listed for this step.
Step 4: N-Acetyl-alpha-D-glucosamine 1-phosphate => UDP-N-acetyl-alpha-D-glucosamine. Reaction R00416. No gene is listed for this step.
Step 5: UDP-N-acetyl-alpha-D-glucosamine => UDP-N-acetyl-3-(1-carboxyvinyl)-D-glucosamine. Phosphoenolpyruvate + UDP-N-acetyl-alpha-D-glucosamine <=> UDP-N-acetyl-3-(1-carboxyvinyl)-D-glucosamine + Orthophosphate (R00660, EC 2.5.1.7). Catalysed by UDP-N-acetylglucosamine 1-carboxyvinyltransferase: A0257_04300.
Step 6: UDP-N-acetyl-3-(1-carboxyvinyl)-D-glucosamine => UDP-N-acetylmuramate. UDP-N-acetylmuramate + NAD+ <=> UDP-N-acetyl-3-(1-carboxyvinyl)-D-glucosamine + NADH + H+ (R03191, EC 1.3.1.98). Catalysed by UDP-N-acetylmuramate dehydrogenase: A0257_06105. Alternatively: UDP-N-acetylmuramate + NADP+ <=> UDP-N-acetyl-3-(1-carboxyvinyl)-D-glucosamine + NADPH + H+ (R03192, EC 1.3.1.98). Catalysed by UDP-N-acetylmuramate dehydrogenase: A0257_06105.

## UDP-ManNAc3NAcA biosynthesis, UDP-GlcNAc => UDP-ManNAc3NAcA (module M01035, partly present)
Step 1: UDP-N-acetyl-alpha-D-glucosamine => UDP-N-acetyl-2-amino-2-deoxy-D-glucuronate. Reaction R00421 (A0257_14765), as in step 1 of module M01036.
Step 2: UDP-N-acetyl-2-amino-2-deoxy-D-glucuronate => UDP-2-acetamido-2-deoxy-alpha-D-ribo-hex-3-uluronate. UDP-N-acetyl-2-amino-2-deoxy-D-glucuronate + NAD+ <=> UDP-2-acetamido-2-deoxy-alpha-D-ribo-hex-3-uluronate + NADH + H+ (R10140, EC 1.1.1.335). Catalysed by UDP-N-acetyl-2-amino-2-deoxyglucuronate dehydrogenase: A0257_01145.
Step 3: UDP-2-acetamido-2-deoxy-alpha-D-ribo-hex-3-uluronate => UDP-2-acetamido-3-amino-2,3-dideoxy-alpha-D-glucuronate. UDP-2-acetamido-2-deoxy-alpha-D-ribo-hex-3-uluronate + L-Glutamate <=> UDP-2-acetamido-3-amino-2,3-dideoxy-alpha-D-glucuronate + 2-Oxoglutarate (R10141, EC 2.6.1.98). Catalysed by UDP-2-acetamido-2-deoxy-ribo-hexuluronate aminotransferase: A0257_01130.
Step 4: UDP-2-acetamido-3-amino-2,3-dideoxy-alpha-D-glucuronate => UDP-2,3-diacetamido-2,3-dideoxy-alpha-D-glucuronate. Acetyl-CoA + UDP-2-acetamido-3-amino-2,3-dideoxy-alpha-D-glucuronate <=> CoA + UDP-2,3-diacetamido-2,3-dideoxy-alpha-D-glucuronate (R10100, EC 2.3.1.201). Catalysed by UDP-2-acetamido-3-amino-2,3-dideoxy-glucuronate N-acetyltransferase: A0257_14760.
Step 5: UDP-2,3-diacetamido-2,3-dideoxy-alpha-D-glucuronate => UDP-2,3-diacetamido-2,3-dideoxy-alpha-D-mannuronate. Reaction R09600. No gene is listed for this step.

## GDP-DDmanHep biosynthesis, sedoheptulose-7P => GDP-DDmanHep (module M01028, partly present)
Step 1: Sedoheptulose 7-phosphate <=> D-glycero-alpha-D-manno-Heptose 7-phosphate (R09769, EC 5.3.1.28). Catalysed by D-sedoheptulose 7-phosphate isomerase: gmhA.
Step 2: D-glycero-alpha-D-manno-Heptose 7-phosphate => D-glycero-alpha-D-manno-Heptose 1,7-bisphosphate. Reaction R09770. No gene is listed for this step.
Step 3: D-glycero-alpha-D-manno-Heptose 1,7-bisphosphate => D-glycero-alpha-D-manno-Heptose 1-phosphate. D-glycero-alpha-D-manno-Heptose 1,7-bisphosphate + H2O <=> D-glycero-alpha-D-manno-Heptose 1-phosphate + Orthophosphate (R09771, EC 3.1.3.83). Catalysed by D-glycero-D-manno-heptose 1,7-bisphosphate phosphatase: A0257_00775.
Step 4: D-glycero-alpha-D-manno-Heptose 1-phosphate => GDP-D-glycero-alpha-D-manno-heptose. Reaction R09772. No gene is listed for this step.

## CDP-Abe biosynthesis, Glc-1P => CDP-Abe (module M01030, partly present)
Step 1: D-Glucose 1-phosphate => CDP-glucose. CTP + D-Glucose 1-phosphate <=> Diphosphate + CDP-glucose (R00956, EC 2.7.7.33). Catalysed by glucose-1-phosphate cytidylyltransferase: A0257_08245.
Step 2: CDP-glucose => CDP-4-dehydro-6-deoxy-D-glucose. CDP-glucose <=> CDP-4-dehydro-6-deoxy-D-glucose + H2O (R02426, EC 4.2.1.45). Catalysed by CDP-glucose 4,6-dehydratase: A0257_08240.
Step 3: CDP-4-dehydro-6-deoxy-D-glucose => CDP-4-dehydro-3,6-dideoxy-D-glucose. Reaction R03391 or R03392. No gene is listed for this step.
Step 4: CDP-4-dehydro-3,6-dideoxy-D-glucose => CDP-abequose. Reaction R08711. No gene is listed for this step.

## Further reactions
UDP-N-acetyl-alpha-D-glucosamine => UDP-2-acetamido-2,6-dideoxy-beta-L-arabino-hexos-4-ulose. UDP-N-acetyl-alpha-D-glucosamine <=> UDP-2-acetamido-2,6-dideoxy-beta-L-arabino-hexos-4-ulose + H2O (R09697, EC 4.2.1.115). Catalysed by UDP-N-acetylglucosamine 4,6-dehydratase: A0257_05570.
N-Acetyl-D-mannosamine 6-phosphate => N-Acetylneuraminate 9-phosphate. N-Acetylneuraminate 9-phosphate + Orthophosphate <=> N-Acetyl-D-mannosamine 6-phosphate + Phosphoenolpyruvate + H2O (R04435, EC 2.5.1.56). Catalysed by N-acetylneuraminate synthase: A0257_12515, A0257_22870.
1,6-Anhydro-N-acetyl-beta-muramate => N-Acetylmuramic acid 6-phosphate. ATP + 1,6-Anhydro-N-acetyl-beta-muramate + H2O <=> ADP + N-Acetylmuramic acid 6-phosphate (R12755, EC 2.7.1.170). Catalysed by anhydro-N-acetylmuramic acid kinase: A0257_17085, A0257_23335.
alpha-D-Glucose 6-phosphate => D-Glucose 1-phosphate. D-Glucose 1-phosphate <=> alpha-D-Glucose 6-phosphate (R00959, EC 5.4.2.2). Catalysed by phosphoglucomutase: A0257_00905, A0257_21795, A0257_23230.
N-Acetyl-D-mannosamine => N-Acetylneuraminate. N-Acetylneuraminate + Orthophosphate <=> N-Acetyl-D-mannosamine + Phosphoenolpyruvate + H2O (R01804, EC 2.5.1.56). Catalysed by N-acetylneuraminate synthase: A0257_12515, A0257_22870.
UDP-glucose => UDP-glucuronate. UDP-glucose + H2O + 2 NAD+ <=> UDP-glucuronate + 2 NADH + 2 H+ (R00286, EC 1.1.1.22). Catalysed by UDPglucose 6-dehydrogenase: A0257_08285.
alpha-D-Glucose 6-phosphate <=> D-Fructose 6-phosphate (R13199, EC 5.3.1.9). Catalysed by glucose-6-phosphate isomerase: A0257_20070.
UDP-L-arabinose <=> UDP-L-arabinofuranose (R09009, EC 5.4.99.9). Catalysed by UDP-galactopyranose mutase: A0257_09990.
D-Fructose => D-Fructose 6-phosphate. ATP + D-Fructose <=> ADP + D-Fructose 6-phosphate (R00760, EC 2.7.1.4). Catalysed by fructokinase: A0257_12655.

## Modules complete in this genome
CMP-KDO biosynthesis, ribulose-5P => CMP-KDO (M00063)
ADP-LDmanHep biosynthesis, sedoheptulose-7P => ADP-LDmanHep (M00064)
UDP-Gal biosynthesis, Gal => UDP-Gal (M00554)
dTDP-L-Rha biosynthesis, Glc-1P => dTDP-L-Rha (M00793)
GDP-L-Fuc biosynthesis, GDP-Man => GDP-L-Fuc (M01016)
UDP-GalNAcA biosynthesis, UDP-GlcNAc => UDP-GalNAcA (M01036)
UDP-Galf biosynthesis, UDP-Glc => UDP-Galf (M01004)
GDP-Man biosynthesis, Fru-6P => GDP-Man (M01000)
